One subsystem of AGORA2 Sutterella wadsworthensis HGA0223, a genome-scale metabolic model of Sutterella wadsworthensis HGA0223, version 2.01: 12 reactions and 6 genes.

reaction | equation | compartment | EC | gene rule | PMID
S-Adenosyl-L-methionine:zymosterol C-methyltransferase | S-Adenosyl-L-methionine + zymosterol ⇌ S-Adenosyl-L-homocysteine + Fecosterol + H+ | cytosol | - | WP_038025185.1 or HMPREF1476_RS08695 | -
S-Adenosyl-L-methionine: Cycloartenol Methyltransferase | S-Adenosyl-L-methionine + Cycloartenol ⇌ 24-Methylenecycloartanol + S-Adenosyl-L-homocysteine + H+ | cytosol | - | HMPREF1476_RS08695 or WP_038025185.1 | -
Deoxylimonate A-ring-lactonohydrolase | Deoxylimonate + H2O ⇌ Deoxylimononic acid D-ring-lactone + H+ | cytosol | - | HMPREF1476_RS07785 | -
hydroxycinnamoyl-CoA:anthocyanidin 3,5-diglucoside 5-O-glucoside-6-O-hydroxycinnamoyltransferase | Caffeoyl-CoA + Pelargonidin 3,5-di-beta-D-glucoside ⇌ CoA + H+ + Pelargonidin 3-glucoside 5-caffeoylglucoside | cytosol | - | HMPREF1476_RS11580 | -
hydroxycinnamoyl-CoA:anthocyanidin 3,5-diglucoside 5-O-glucoside-6-O-hydroxycinnamoyltransferase | Caffeoyl-CoA + Delphinidin 3,5-diglucoside ⇌ CoA + Delphinidin 3-glucoside 5-caffoyl-glucoside + H+ | cytosol | - | HMPREF1476_RS11580 | -
hydroxycinnamoyl-CoA:anthocyanidin 3,5-diglucoside 5-O-glucoside-6-O-hydroxycinnamoyltransferase | 4-coumaroyl-CoA(4-) + Pelargonidin 3,5-di-beta-D-glucoside ⇌ Pelargonidin 3-O-beta-D-glucoside 5-O-(6-coumaroyl-beta-D-glucoside) + CoA | cytosol | - | HMPREF1476_RS11580 | -
hydroxycinnamoyl-CoA:anthocyanidin 3,5-diglucoside 5-O-glucoside-6-O-hydroxycinnamoyltransferase | 4-coumaroyl-CoA(4-) + Delphinidin 3,5-diglucoside ⇌ Delphinidin 3-O-beta-D-glucoside 5-O-(6-coumaroyl-beta-D-glucoside) + CoA | cytosol | - | HMPREF1476_RS11580 | -
hydroxycinnamoyl-CoA:anthocyanidin 3,5-diglucoside 5-O-glucoside-6-O-hydroxycinnamoyltransferase | Caffeoyl-CoA + Cyanin ⇌ Cyanidin 3-glucoside 5-caffeoylglucoside + CoA + H+ | cytosol | - | HMPREF1476_RS11580 | -
hydroxycinnamoyl-CoA:anthocyanidin 3,5-diglucoside 5-O-glucoside-6-O-hydroxycinnamoyltransferase | 4-coumaroyl-CoA(4-) + Cyanin ⇌ Cyanidin 3-O-beta-D-glucoside 5-O-(6-coumaroyl-beta-D-glucoside) + CoA | cytosol | - | HMPREF1476_RS11580 | -
(R)-mandelate:NAD+ 2-oxidoreductase | NAD+ + (R)-Mandelate ⇌ Benzoylformate + H+ + NADH | cytosol | - | HMPREF1476_RS06125 or WP_016474491.1 | -
(R)-(+)-Citronellal:NAD+ Oxidoreductase | H2O + NAD+ + (R)-(+)-Citronellal ⇌ Citronellate + 2 H+ + NADH | cytosol | - | WP_016474491.1 or HMPREF1476_RS06125 | -
(S)-(-)-Citronellal:NAD+ Oxidoreductase | H2O + NAD+ + (S)-3,7-Dimethyloct-6-enal ⇌ Citronellate + 2 H+ + NADH | cytosol | - | WP_016474491.1 or HMPREF1476_RS06125 | -

Subsystem: Flavonoid, isoflavonoid, and polyphenol metabolism